Fatty acid biosynthesis in Penicillium chrysogenum
Subsystem of Penicillium chrysogenum genome-scale model (SysBioChalmers/RAVEN), a genome-scale metabolic model of Penicillium chrysogenum. It holds 8 reactions.

- crotonoyl-CoA + FADH2 -> butyryl-CoA + FAD in the mitochondria. butanoyl-CoA:oxygen 2-oxidoreductase (EC 1.3.99.2), no gene assigned.
- ATP + CO2 + H2O + holo-[carboxylase] -> ADP + carboxybiotin-carboxyl-carrier protein + phosphate in the cytosol. biotin-carboxyl-carrier-protein:carbon-dioxide ligase (ADP-forming) (EC 6.3.4.14), no gene assigned.
- NADH + O2 + stearoyl-[acp] -> 2 H2O + NAD(+) + octadecenoyl-[acp] in the cytosol. stearoyl-CoA 9-desaturase (EC 1.14.19.1), no gene assigned.
- NADH + O2 + octadecenoyl-[acp] -> 2 H2O + NAD(+) + octadecadienoyl-[acp] in the cytosol. oleate delta-12 desaturase (EC 1.14.19.3), no gene assigned.
- NADH + O2 + octadecadienoyl-[acp] -> 2 H2O + NAD(+) + octadecatrienoyl-[acp] in the cytosol. stearoyl-CoA 15-desaturase (EC 1.14.19.-), no gene assigned.
- heptadecanoyl-[acp] + NADH + O2 -> 2 H2O + heptadecenoyl-[acp] + NAD(+) in the cytosol. stearoyl-CoA 9-desaturase (EC 1.14.19.1), no gene assigned.
- NADH + O2 + palmitoyl-[acp] -> 2 H2O + hexadecenoyl-[acp] + NAD(+) in the cytosol. stearoyl-CoA 9-desaturase (EC 1.14.19.1), no gene assigned.
- hexadecenoyl-[acp] + NADH + O2 -> 2 H2O + hexadecadienoyl-[acp] + NAD(+) in the cytosol. oleate delta-12 desaturase (EC 1.14.19.3), no gene assigned.